2702.442 (emmamglass/bacterialvaginosis_interactions): Glycerophospholipid metabolism
Organism: Gardnerella vaginalis
7 reactions and 6 genes.
The model file names no subsystems; reactions are grouped by the subsystem or pathway that their identifiers have in BiGG, VMH, KEGG or MetaCyc, so a group may be only a fragment of its pathway.
The model names genes by KEGG entries, such as gvg:HMPREF0421_20811. These are probably homologs, not this organism's own genes.

1. CTP:phosphatidate cytidyltransferase (rxn06043_c), EC 2.7.7.41
   CTP + 1,2-diacyl-sn-glycerol 3-phosphate ⇌ CDP-diacylglycerol + PPi  (cytosol)
   Genes: gvg:HMPREF0421_20811

2. CDPdiacylglycerol:sn-glycerol-3-phosphate 3-phosphatidyltransferase (rxn06045_c), EC 2.7.8.5
   Glycerol-3-phosphate + CDP-diacylglycerol ⇌ Phosphatidylglycerophosphate + CMP + H+  (cytosol)
   Genes: gvg:HMPREF0421_20870 or gvh:HMPREF9231_0710

3. Cdp-Diacylglycerol:Phosphatidylglycerol 3-Phosphatidyltransferase (rxn06081_c), EC 2.7.8.-
   CDP-diacylglycerol + Phosphatidylglycerol ⇌ Cardiolipin + CMP + H+  (cytosol)
   Genes: gvg:HMPREF0421_20814

4. Phsophatidyl-L-serine carboxy-lyase (rxn06090_c), EC 4.1.1.65
   ps_BS + H+ ⇌ Phosphatidylethanolamine + CO2  (cytosol)
   Genes: tts:Ththe16_1193

5. 1.1.1.8-RXN (rxn37873_c), EC 1.1.1.94
   NAD + Glycerol-3-phosphate ⇌ NADH + H+ + Glycerone-phosphate  (cytosol)
   Genes: gvg:HMPREF0421_20312

6. Glycerol-3-Phosphate Dehydrogenase (Nad(P)+)-(Nadp) (rxn31786_c), EC 1.1.1.94
   NADP + Glycerol-3-phosphate ⇌ NADPH + H+ + Glycerone-phosphate  (cytosol)
   Genes: gvg:HMPREF0421_20312

7. CTP:sn-glycerol-3-phosphate cytidylyltransferase (rxn00621_c), EC 2.7.7.39
   CTP + Glycerol-3-phosphate ⇌ CDPglycerol + PPi  (cytosol)

Genes: gvg:HMPREF0421_20811, gvg:HMPREF0421_20870, gvh:HMPREF9231_0710, gvg:HMPREF0421_20814, tts:Ththe16_1193, gvg:HMPREF0421_20312